One subsystem of AGORA2 Escherichia coli 53638, a genome-scale metabolic model of Escherichia coli 53638, version 2.01: 11 reactions and 10 genes.

reaction | equation | compartment | EC | gene rule | PMID
1-Phosphatidyl-1D-Myo-Inositol-3, 4-Bisphosphate 4-Phosphohydrolase | H2O + 1-phosphatidyl-1D-myo-inositol 3,4-bisphosphate(5-) -> 1-phosphatidyl-1D-myo-inositol 3-phosphate(3-) + phosphate | cytosol | 3.1.3.66 | EC53638_RS07640 | -
Inositol-1, 4, 5-Trisphosphate 3-Kinase | ATP + 1D-myo-inositol 1,4,5-trisphosphate(6-) -> ADP + H+ + 1D-myo-inositol 1,3,4,5-tetrakisphosphate(8-) | cytosol | - | WP_000570540.1 or EC53638_RS01870 | -
Inositol-1, 3, 4, 5-Trisphosphate 5-Phosphatase | H2O + 1D-myo-inositol 1,3,4,5-tetrakisphosphate(8-) -> 1D-myo-inositol 1,3,4-trisphosphate(6-) + phosphate | cytosol | - | WP_000589409.1 | -
Inositol-1, 4, 5-Trisphosphate 5-Phosphatase | H2O + 1D-myo-inositol 1,4,5-trisphosphate(6-) -> (1R,2R,3R,4R,5R,6S)-2,3,5,6-tetrahydroxy-4-(phosphonatooxy)cyclohexyl phosphate + phosphate | cytosol | - | WP_000589409.1 | -
Myo-Inositol 1-Phosphatase | H2O + 1D-myo-inositol 1-phosphate(2-) -> myo-inositol + phosphate | cytosol | 3.1.3.25 | EC53638_RS17125 | -
Inositol-3, 4-Bisphosphate 4-Phosphatase | H2O + 1D-myo-Inositol 3,4-bisphosphate -> 1D-myo-inositol 3-phosphate(2-) + phosphate | cytosol | 3.1.3.66 | EC53638_RS07640 | -
Myo-Inositol 3-Phosphatase | H2O + 1D-myo-inositol 3-phosphate(2-) -> myo-inositol + phosphate | cytosol | 3.1.3.25 | EC53638_RS17125 | -
Myo-Inositol 4-Phosphatase | H2O + 1D-myo-inositol 4-phosphate(2-) -> myo-inositol + phosphate | cytosol | 3.1.3.25 | EC53638_RS17125 | -
myo-Inositol-hexakisphosphate 6-phosphohydrolase | H2O + myo-inositol hexakisphosphate(12-) <-> myo-inositol 1,3,4,5,6-pentakisphosphate(10-) + phosphate | cytosol | - | EC53638_RS06940 or WP_001132956.1 | -
Phosphatidylinositol-3,4,5-trisphosphate 3-phosphohydrolase | H2O + 1-phosphatidyl-1D-myo-inositol 3,4,5-trisphosphate(7-) <-> phosphatidylinositol 4,5-bisphosphate + phosphate | cytosol | - | WP_000491495.1 | -
ATP:1-phosphatidyl-1D-myo-inositol-4-phosphate 5-phosphotransferase | ATP + 1-phosphatidyl-1D-myo-inositol 4-phosphate(3-) <-> ADP + H+ + phosphatidylinositol 4,5-bisphosphate | cytosol | - | WP_000193393.1 or WP_000818618.1 | -

Subsystem: Inositol phosphate metabolism